Serinicoccus-marinus (paromita98/RECONSTRUCTION-OF-GENOME-SCALE-METABOLIC-MODEL): succinate to cytochrome c oxidase via plastocyanin
Organism: Serinicoccus marinus
7 reactions and 3 genes.

reaction | equation | compartment | EC | gene rule | PMID
rxn00058_c0: Ferrocytochrome-c:oxygen oxidoreductase | 4 H+ + O2 + 4 Cytochrome c2+ -> 2 H2O + 4 Cytochrome c3+ | cytosol | 1.9.3.1 | NZ_CP043808_1_1110641_1111429 and NZ_CP043808_1_1111501_1113207 | -
rxn08527_c0: fumarate reductase | Fumarate + Menaquinol 8 -> Succinate + Menaquinone 8 | cytosol | 1.3.5.1 | NZ_CP043808_1_520399_521127 | -
rxn09272_c0: fumarate reductase complex (i.e. FRD, involved in anaerobic respiration, repressed in aerobic respiration) | Succinate + Ubiquinone-8 -> Fumarate + Ubiquinol-8 | cytosol | 1.3.5.1 | - | -
rxn08528_c0: fumarate reductase | Fumarate + 2-Demethylmenaquinol 8 -> Succinate + 2-Demethylmenaquinone 8 | cytosol | 1.3.5.1 | NZ_CP043808_1_520399_521127 | -
rxn09417_c0: Succinic dehydrogenase | Succinate + Ubiquinone-6 -> Fumarate + Ubiquinol-6 | cytosol | 1.3.5.1 | - | -
rxn13706_c0: succinate dehydrogenase (menaquinol 7:0 proton) | Fumarate [cytosol] + mql7 [extracellular space] <-> Succinate [cytosol] + Menaquinone 7 [extracellular space] | several | 1.3.5.1 | NZ_CP043808_1_520399_521127 | -
rxn13707_c0: succinate dehydrogenase (methylmenaquinol 7: 0proton) | Fumarate [cytosol] + methymenaquinol 7 [extracellular space] -> Succinate [cytosol] + methylmenaquinone 7 [extracellular space] | several | 1.3.5.1 | NZ_CP043808_1_520399_521127 | -